45254.7 (emmamglass/ProbioticsAndWomensHealth): Purine metabolism
Organism: Indolivaga capnocytophagoides
75 reactions and 92 genes.
The model file names no subsystems; reactions are grouped by the subsystem or pathway that their identifiers have in BiGG, VMH, KEGG or MetaCyc, so a group may be only a fragment of its pathway.
The model names genes by KEGG entries, such as emg:BBD33_11060. These are probably homologs, not this organism's own genes.

- H2O + ATP → Phosphate + ADP + H+ in the cytosol. 3.6.4.9-RXN (EC 3.6.1.15, 3.6.1.3, 3.6.1.5), encoded by emg:BBD33_11060 or mhor:MSHOH_2998 or sphk:SKP52_22335 or saf:SULAZ_1426 or dys:G7050_12515 or cbae:COR50_00485 or mbu:Mbur_0612 or tco:Theco_2885 or ddf:DEFDS_0301.
- H2O + AMP ⇌ alpha-D-Ribose 5-phosphate + Adenine in the cytosol. Amp Phosphoribohydrolase (EC 3.2.2.4), encoded by dys:G7050_04280.
- Adenosine + Phosphate ⇌ Adenine + Ribose 1-phosphate in the cytosol. Purine Nucleoside Phosphorylase (EC 2.4.2.1), encoded by dys:G7050_05560.
- Adenine + deoxyribose-1-phosphate → Deoxyadenosine + Phosphate in the cytosol. Deoxyadenosine:orthophosphate ribosyltransferase (EC 2.4.2.1), encoded by dys:G7050_05560.
- H2O + H+ + Adenine ⇌ NH3 + HYXN in the cytosol. Adenine aminohydrolase (EC 3.5.4.2), encoded by acin:CBP34_04590.
- HYXN + Ribose 1-phosphate → Inosine + Phosphate in the cytosol. Inosine:Phosphate Alpha-D-Ribosyltransferase (EC 2.4.2.1, 2.4.2.15), encoded by dys:G7050_05560.
- H2O + IMP ⇌ Phosphate + Inosine in the cytosol. 5'-AMP nucleotidase (EC 3.1.3.5, 3.1.3.99), encoded by vpn:A21D_00711 or gpa:GPA_27650 or bse:Bsel_0991 or aft:BBF96_01025 or dys:G7050_03990 or dys:G7050_08605.
- HYXN + deoxyribose-1-phosphate → Deoxyinosine + Phosphate in the cytosol. Deoxyinosine:orthophosphate ribosyltransferase (EC 2.4.2.1, 2.4.2.4), encoded by dys:G7050_05560.
- PRPP + HYXN → PPi + H+ + IMP in the cytosol. Hypoxanthine Phosphoribosyltransferase (EC 2.4.2.8), encoded by dys:G7050_12980.
- H2O + NAD + IMP ⇌ NADH + H+ + XMP in the cytosol. IMP dehydrogenase (EC 1.1.1.205), encoded by dys:G7050_07020 or mig:Metig_1011 or nue:C5F50_11475.
- XMP + ATP + NH3 → GMP + PPi + AMP + 3 H+ in the cytosol. Gmp Synthetase (EC 6.3.4.1, 6.3.5.2), encoded by alg:AQULUS_20800 or dys:G7050_05860.
- H2O + GMP ⇌ Phosphate + Guanosine in the cytosol. 5'-AMP nucleotidase (EC 3.1.3.5), encoded by vpn:A21D_00711 or gpa:GPA_27650 or bse:Bsel_0991 or aft:BBF96_01025 or dys:G7050_03990 or dys:G7050_08605.
- ATP + H+ + GMP ⇌ ADP + GDP in the cytosol. Guanylate Kinase (EC 2.7.4.8), encoded by dys:G7050_00785.
- H2O + ATP + L-Glutamine + XMP → PPi + AMP + L-Glutamate + 3 H+ + GMP in the cytosol. GMP synthase (EC 6.3.5.2), encoded by alg:AQULUS_20800 or dys:G7050_05860.
- H2O + XMP → Phosphate + Xanthosine in the cytosol. Xanthosine 5'-Phosphate Phosphohydrolase (EC 3.1.3.5), encoded by vpn:A21D_00711 or gpa:GPA_27650 or bse:Bsel_0991 or aft:BBF96_01025 or dys:G7050_03990 or dys:G7050_08605.
- GTP + L-Aspartate + IMP → Phosphate + GDP + 2 H+ + Adenylosuccinate in the cytosol. ADENYLOSUCCINATE-SYNTHASE-RXN (EC 6.3.4.4), encoded by dys:G7050_04315.
- Adenylosuccinate ⇌ AMP + Fumarate in the cytosol. 6-N-(1,2-dicarboxyethyl)AMP AMP-lyase (EC 4.3.2.2), encoded by dys:G7050_09515.
- SAICAR ⇌ AICAR + Fumarate in the cytosol. 6-N-(1,2-Dicarboxyethyl)Amp Amp-Lyase (EC 4.3.2.2), encoded by dys:G7050_09515.
- 10-Formyltetrahydrofolate + AICAR ⇌ FAICAR + Tetrahydrofolate in the cytosol. 10-Formyltetrahydrofolate:5'-phosphoribosyl-5-amino-4- (EC 2.1.2.3), encoded by dys:G7050_15560.
- 10-Formyltetrahydrofolate + GAR ⇌ H+ + Tetrahydrofolate + N-Formyl-GAR in the cytosol. Phosphoribosylglycinamide Formyltransferase (EC 2.1.2.2), encoded by dys:G7050_08740.
- N-Formyl-GAR + H2O + ATP + L-Glutamine → ADP + Phosphate + L-Glutamate + H+ + 5'-Phosphoribosylformylglycinamidine in the cytosol. Phosphoribosylformylglycinamidine Synthase (EC 6.3.5.3), encoded by dys:G7050_15720.
- 5'-Phosphoribosylformylglycinamidine + ATP ⇌ AIR + ADP + Phosphate + H+ in the cytosol. Phosphoribosylformylglycinamidine Cyclo-Ligase (EC 6.3.3.1), encoded by dys:G7050_15940.
- FAICAR → IMP + H2O in the cytosol. IMP 1,2-hydrolase (decyclizing) (EC 2.1.2.3, 3.5.4.10), encoded by dys:G7050_15560.
- PRPP + Adenine → PPi + AMP + H+ in the cytosol. ADENPRIBOSYLTRAN-RXN (EC 2.4.2.7, 2.4.2.8), encoded by dys:G7050_12980 or dys:G7050_06950.
- XAN + Ribose 1-phosphate → Xanthosine + Phosphate in the cytosol. Xanthosine:Orthophosphate Ribosyltransferase (EC 2.4.2.-, 2.4.2.1), encoded by dys:G7050_05560.
- Guanine + Ribose 1-phosphate → Guanosine + Phosphate in the cytosol. Purine Nucleoside Phosphorylase (EC 2.4.2.1, 2.4.2.15), encoded by dys:G7050_05560.
- ATP → cAMP + PPi + H+ in the cytosol. Adenylate Cyclase, Nucleus (EC 4.6.1.1), encoded by sulr:B649_05835 or camu:CA2015_3809 or lbo:LBWT_16550 or lep:Lepto7376_2715 or dfe:Dfer_0962 or aalg:AREALGSMS7_02191 or lep:Lepto7376_4199 or len:LEP3755_10520 or bof:FQV39_14950 or lfs:HFV01_24045 or dys:G7050_12960 or aba:Acid345_2395 or arp:NIES39_E02730 or ter:Tery_3412.
- H2O + cAMP → AMP + H+ in the cytosol. Adenosine 3',5'-Phosphate 5'-Nucleotidohydrolase, Nucleus (EC 3.1.4.17, 3.1.4.53), encoded by fsy:FsymDg_3445 or nev:NTE_01099 or eio:H9L01_08020 or hall:LC1Hm_2649 or nkr:NKOR_07650 or lgu:LG3211_1955.
- GTP → cGMP + PPi + H+ in the cytosol. Guanylate Cyclase, Nucleus (EC 4.6.1.1, 4.6.1.2), encoded by sulr:B649_05835 or camu:CA2015_3809 or lbo:LBWT_16550 or lep:Lepto7376_2715 or dfe:Dfer_0962 or aalg:AREALGSMS7_02191 or lep:Lepto7376_4199 or len:LEP3755_10520 or bof:FQV39_14950 or lfs:HFV01_24045 or dys:G7050_12960 or aba:Acid345_2395 or arp:NIES39_E02730 or ter:Tery_3412.
- dAMP + ATP + H+ ⇌ ADP + dADP in the cytosol. Atp:Damp Phosphotransferase (EC 2.7.4.11, 2.7.4.3), encoded by dys:G7050_12985.
- ADP + trdrd ⇌ H2O + dADP + trdox in the cytosol. 2'-Deoxyadenosine 5'-diphosphate:oxidized-thioredoxin (EC 1.17.4.1), encoded by psac:PSM36_1821 or pzi:CWO85_01355 or dys:G7050_17400 or psac:PSM36_1822.
- ATP + dADP ⇌ ADP + dATP in the cytosol. Dadp Phosphotransferase (EC 2.7.4.6), encoded by dys:G7050_06320.
- Phosphoenolpyruvate + H+ + dADP ⇌ Pyruvate + dATP in the cytosol. dATP:pyruvate 2-O-phosphotransferase (EC 2.7.1.40), encoded by dys:G7050_05745.
- GDP + Phosphoenolpyruvate + H+ ⇌ Pyruvate + GTP in the cytosol. GTP:pyruvate 2-O-phosphotransferase (EC 2.7.1.40), encoded by dys:G7050_05745.
- Phosphoenolpyruvate + H+ + dGDP ⇌ Pyruvate + dGTP in the cytosol. dATP:pyruvate O2-phosphotransferase (EC 2.7.1.40), encoded by dys:G7050_05745.
- H2O + dGTP → dGMP + PPi + 2 H+ in the cytosol. 2'-Deoxyguanosine 5'-triphosphate diphosphohydrolase (EC 3.6.1.-, 3.6.1.19), encoded by dys:G7050_10345 or dys:G7050_06675.
- H2O + dGMP → Phosphate + Deoxyguanosine in the cytosol. 2'-Deoxyguanosine 5'-monophosphate phosphohydrolase (EC 3.1.3.5), encoded by vpn:A21D_00711 or gpa:GPA_27650 or bse:Bsel_0991 or aft:BBF96_01025 or dys:G7050_03990 or dys:G7050_08605.
- H2O + dGTP ⇌ Deoxyguanosine + H+ + Triphosphate in the cytosol. dGTP triphosphohydrolase (EC 3.1.5.1), encoded by dys:G7050_00730.
- ATP + H+ + dGMP ⇌ ADP + dGDP in the cytosol. Dgmp Phosphotransferase (EC 2.7.4.12, 2.7.4.8), encoded by dys:G7050_00785.
- GDP + trdrd ⇌ H2O + dGDP + trdox in the cytosol. 2'-Deoxyguanosine 5'-diphosphate:oxidized-thioredoxin (EC 1.17.4.1), encoded by psac:PSM36_1821 or pzi:CWO85_01355 or dys:G7050_17400 or psac:PSM36_1822.
- ATP + dGDP ⇌ ADP + dGTP in the cytosol. Dgdp Phosphotransferase (EC 2.7.4.6), encoded by dys:G7050_06320.
- GTP + trdrd ⇌ H2O + dGTP + trdox in the cytosol. 2'-Deoxyguanosine 5'-Triphosphate:Oxydized-Thioredoxin 2'-Oxidoreductase (EC 1.17.4.2), encoded by has:Halsa_0027.
- ATP + trdrd ⇌ H2O + dATP + trdox in the cytosol. 2'-Deoxyadenosine 5'-Triphosphate:Oxydized-Thioredoxin 2'-Oxidoreductase (EC 1.17.4.2), encoded by has:Halsa_0027.
- ATP + AMP + H+ ⇌ 2 ADP in the cytosol. Adenylokinase (EC 2.7.4.3), encoded by dys:G7050_12985.
- APS + PPi → Sulfate + ATP in the cytosol. Sulfate Adenylyltransferase (EC 2.7.7.4), encoded by kna:B0W47_02390 or cdq:BOQ54_18705 or aps:CFPG_280 or rpx:Rpdx1_0803 or aol:S58_11700 or cwo:Cwoe_5536 or gpo:GPOL_c14190 or cad:Curi_c25190 or ppn:Palpr_2547.
- ATP + APS ⇌ 3-phosphoadenylylsulfate + ADP + H+ in the cytosol. Adenylylsulfate Kinase (EC 2.7.1.25), encoded by kna:B0W47_02390 or cdq:BOQ54_18705 or rpx:Rpdx1_0803 or aol:S58_11700 or gpo:GPOL_c14190 or cad:Curi_c25190.
- ATP + APS → AppppA + Sulfate + H+ in the cytosol. APS:ATP adenylyltransferase (EC 2.7.7.53), encoded by bcv:Bcav_1499 or paeq:R50912_01205.
- ATP + ADP → Phosphate + H+ + AppppA in the cytosol. ADP:ATP adenylyltransferase (EC 2.7.7.53), encoded by bcv:Bcav_1499 or paeq:R50912_01205.
- deoxyribose-1-phosphate + Guanine → Deoxyguanosine + Phosphate in the cytosol. Deoxyguanosine:orthophosphate ribosyltransferase (EC 2.4.2.1, 2.4.2.4), encoded by dys:G7050_05560.
- PRPP + Guanine → PPi + H+ + GMP in the cytosol. Diphosphate 5-Phospho-Alpha-D-Ribosyltransferase (EC 2.4.2.22, 2.4.2.7, 2.4.2.8), encoded by dys:G7050_13325 or dys:G7050_12980 or dys:G7050_06950.
- H2O + L-Glutamine + PRPP → PPi + L-Glutamate + H+ + 5-Phosphoribosylamine in the cytosol. Glutamine Ribosylpyrophosphate 5-Phosphate Amidotransferase (EC 2.4.2.14), encoded by lcd:clem_11555 or dys:G7050_05755.
- 5-Phosphoribosylamine + ATP + Glycine → GAR + ADP + Phosphate + H+ in the cytosol. Phosphoribosylglycinamide Synthetase (EC 6.3.4.13), encoded by dys:G7050_08985.
- XTP + H2O → PPi + 2 H+ + XMP in the cytosol. XTP pyrophosphohydrolase (EC 3.6.1.-, 3.6.1.19, 3.6.1.66), encoded by dys:G7050_10345 or dys:G7050_06675.
- H2O + GTP → PPi + 2 H+ + GMP in the cytosol. GTP diphosphohydrolase (diphosphate-forming) (EC 3.6.1.19, 3.6.1.8), encoded by dys:G7050_10345 or dys:G7050_06675.
- 2',3'-Cyclic GMP + H2O ⇌ Gp + H+ in the cytosol. 2',3'-Cyclic GMP 3'-nucleotidohydrolase (EC 3.1.4.16), encoded by vpn:A21D_00711 or bse:Bsel_0991.
- H2O + Gp → Phosphate + Guanosine in the cytosol. 3'-nucleotidase (GMP) (EC 3.1.3.6), encoded by vpn:A21D_00711 or bse:Bsel_0991.
- 2',3'-Cyclic AMP + H2O ⇌ 3'-AMP + H+ in the cytosol. 2',3'-Cyclic AMP 3'-nucleotidohydrolase (EC 3.1.4.16), encoded by vpn:A21D_00711 or bse:Bsel_0991.
- H2O + 3'-AMP → Phosphate + Adenosine in the cytosol. 3'-Adenosine monophosphate phosphohydrolase (EC 3.1.3.6), encoded by vpn:A21D_00711 or bse:Bsel_0991.
- H2O + AMP → Phosphate + Adenosine in the cytosol. 5'-Nucleotidase (EC 3.1.3.5), encoded by vpn:A21D_00711 or gpa:GPA_27650 or bse:Bsel_0991 or aft:BBF96_01025 or dys:G7050_03990 or dys:G7050_08605.
- H2O + dAMP → Phosphate + Deoxyadenosine in the cytosol. 2'-Deoxyadenosine 5'-monophosphate phosphohydrolase (EC 3.1.3.5), encoded by vpn:A21D_00711 or gpa:GPA_27650 or bse:Bsel_0991 or aft:BBF96_01025 or dys:G7050_03990 or dys:G7050_08605.
- ATP + GTP ⇌ AMP + 2 H+ + Guanosine 5'-triphosphate,3'-diphosphate in the cytosol. Gtp Diphosphokinase (EC 2.7.6.5), encoded by dys:G7050_03405 or aber:BSR55_09645 or dys:G7050_07195 or trz:GWP43_05750 or ecz:ECS88_2201 or poa:CW731_05750.
- Guanosine 5'-triphosphate,3'-diphosphate + H2O → Guanosine 3',5'-bis(diphosphate) + Phosphate + H+ in the cytosol. Guanosine-5'-Triphosphate,3'-Diphosphate Pyrophosphatase (EC 3.6.1.11, 3.6.1.40), encoded by cpor:BED41_00455 or thet:F1847_00030 or dys:G7050_10140 or top:TOPB45_0837.
- H2O + Guanosine 3',5'-bis(diphosphate) → PPi + GDP in the cytosol. Guanosine-3',5'-bis(diphosphate) 3'-pyrophosphohydrolase (EC 3.1.7.2), encoded by dys:G7050_03405 or aber:BSR55_09645 or dys:G7050_07195.
- ATP + IDP ⇌ ADP + ITP in the cytosol. ATP:IDP phosphotransferase (EC 2.7.4.6), encoded by dys:G7050_06320.
- H2O + ITP → PPi + 2 H+ + IMP in the cytosol. Inosine 5'-triphosphate pyrophosphohydrolase (EC 3.6.1.-, 3.6.1.19, 3.6.1.8), encoded by dys:G7050_10345 or dys:G7050_06675.
- →. ATP:ADP phosphatransferase, encoded by dys:G7050_06320. Closed in the default model.
- ATP + GDP ⇌ ADP + GTP in the cytosol. Gdp Phosphotransferase (EC 2.7.4.6), encoded by dys:G7050_06320.
- dIDP + ATP ⇌ dITP + ADP in the cytosol. Atp:Didp Phosphotransferase (EC 2.7.4.6), encoded by dys:G7050_06320.
- dITP + H2O → dIMP + PPi + 2 H+ in the cytosol. 2'-Deoxyinosine-5'-triphosphate pyrophosphohydrolase (EC 3.6.1.-, 3.6.1.19), encoded by dys:G7050_10345 or dys:G7050_06675.
- H2O + H+ + Guanine → NH3 + XAN in the cytosol. Guanine Deaminase (EC 3.5.4.3), encoded by dys:G7050_03425.
- PRPP + XAN → PPi + H+ + XMP in the cytosol. Xmp:Pyrophosphate Phosphoribosyltransferase (EC 2.4.2.22, 2.4.2.8), encoded by dys:G7050_13325 or dys:G7050_12980.
- 5-Amino-4-imidazolecarboxyamide + PRPP → AICAR + PPi + H+ in the cytosol. 1-(5'-Phosphoribosyl)-5-Amino-4-Imidazolecarboxamide:Pyrophosphate Phosphoribosyltransferase (EC 2.4.2.7), encoded by dys:G7050_06950.
- ApppA + H2O → ADP + AMP + H+ in the cytosol. Bis(5'-Adenosyl)-Triphosphatase (EC 3.6.1.29), encoded by kba:A0U89_01885.
- 5'-Phosphoribosyl-4-carboxy-5-aminoimidazole → 5-phosphoribosyl-5-carboxyaminoimidazole + H+ in the cytosol. 5-carboxyamino-1-(5-phospho-D-ribosyl)imidazole carboxymutase (EC 5.4.99.18), encoded by dys:G7050_07270.
- ATP + L-Aspartate + 5'-Phosphoribosyl-4-carboxy-5-aminoimidazole → ADP + Phosphate + 2 H+ + SAICAR in the cytosol. Phosphoribosylaminoimidazole-Succinocarboxamide Synthetase (EC 6.3.2.6), encoded by dys:G7050_13730.